ME_matrix_GlcAer_WT (opencobra/cobratoolbox): Reactions with no subsystem (part 226 of 494)
Organism: an organism or community that the file does not name
61636 reactions.

- 1380 EF-G.GTP + 72 EF-Tu.GTP.ala1-tRNA + 96 EF-Tu.GTP.ala2-tRNA + 42 EF-Tu.GTP.arg1-tRNA + 6 EF-Tu.GTP.argW-tRNA + 6 EF-Tu.GTP.argX-tRNA + 42 EF-Tu.GTP.asn1-tRNA + 60 EF-Tu.GTP.asp1-tRNA + 12 EF-Tu.GTP.cysT-tRNA + 36 EF-Tu.GTP.gln1-tRNA + 24 EF-Tu.GTP.gln2-tRNA + 102 EF-Tu.GTP.glu1-tRNA + 84 EF-Tu.GTP.gly1-tRNA + 18 EF-Tu.GTP.glyU-tRNA + 72 EF-Tu.GTP.hisR-tRNA + 54 EF-Tu.GTP.ile1-tRNA + 6 EF-Tu.GTP.ile2-tRNA + 60 EF-Tu.GTP.leu1-tRNA + 36 EF-Tu.GTP.leuU-tRNA + 6 EF-Tu.GTP.leuW-tRNA + 6 EF-Tu.GTP.leuZ-tRNA + 48 EF-Tu.GTP.lys1-tRNA + 36 EF-Tu.GTP.met1-tRNA + 30 EF-Tu.GTP.phe1-tRNA + 24 EF-Tu.GTP.pro1-tRNA + 12 EF-Tu.GTP.pro2-tRNA + 24 EF-Tu.GTP.proL-tRNA + 6 EF-Tu.GTP.proM-tRNA + 12 EF-Tu.GTP.ser1-tRNA + 12 EF-Tu.GTP.ser2-tRNA + 12 EF-Tu.GTP.ser3-tRNA + 6 EF-Tu.GTP.serT-tRNA + 24 EF-Tu.GTP.serV-tRNA + 54 EF-Tu.GTP.thr1-tRNA + 24 EF-Tu.GTP.thr3-tRNA + 6 EF-Tu.GTP.thrU-tRNA + 30 EF-Tu.GTP.trpT-tRNA + 66 EF-Tu.GTP.tyr1-tRNA + 96 EF-Tu.GTP.val1-tRNA + 12 EF-Tu.GTP.val2-tRNA + 6 EF-Tu.GTP.val3-tRNA + 6900 mg2 + rib_ini_b3583_6 -> rib_70_elo1_b3583_6_cplx. tl_elo_b3583_6_rib1, no gene assigned.
- 1374 H2O + rib_70_elo1_b3583_6_cplx -> 1374 EF-G.GDP + 1374 EF-Tu.GDP + 72 ala1_tRNA + 96 ala2_tRNA + 42 arg1_tRNA + 6 argW_tRNA + 6 argX_tRNA + 42 asn1_tRNA + 60 asp1_tRNA + 12 cysT_tRNA + 6 fmet_tRNA + 30 gln1_tRNA + 24 gln2_tRNA + 102 glu1_tRNA + 84 gly1_tRNA + 18 glyU_tRNA + 2748 H+ + 72 hisR_tRNA + 54 ile1_tRNA + 6 ile2_tRNA + 60 leu1_tRNA + 36 leuU_tRNA + 6 leuW_tRNA + 6 leuZ_tRNA + 48 lys1_tRNA + 36 met1_tRNA + 6900 mg2 + 30 phe1_tRNA + 2748 Phosphate + 24 pro1_tRNA + 12 pro2_tRNA + 24 proL_tRNA + 6 proM_tRNA + rib_70_elo2_b3583_6_cplx + 12 ser1_tRNA + 12 ser2_tRNA + 12 ser3_tRNA + 6 serT_tRNA + 24 serV_tRNA + 54 thr1_tRNA + 24 thr3_tRNA + 6 thrU_tRNA + 30 trpT_tRNA + 66 tyr1_tRNA + 96 val1_tRNA + 12 val2_tRNA + 6 val3_tRNA. tl_elo_b3583_6_rib2, no gene assigned.
- 7665 EF-G.GTP + 585 EF-Tu.GTP.ala1-tRNA + 165 EF-Tu.GTP.ala2-tRNA + 285 EF-Tu.GTP.arg1-tRNA + 45 EF-Tu.GTP.argX-tRNA + 315 EF-Tu.GTP.asn1-tRNA + 345 EF-Tu.GTP.asp1-tRNA + 105 EF-Tu.GTP.cysT-tRNA + 195 EF-Tu.GTP.gln1-tRNA + 150 EF-Tu.GTP.gln2-tRNA + 540 EF-Tu.GTP.glu1-tRNA + 585 EF-Tu.GTP.gly1-tRNA + 135 EF-Tu.GTP.glyU-tRNA + 150 EF-Tu.GTP.hisR-tRNA + 405 EF-Tu.GTP.ile1-tRNA + 15 EF-Tu.GTP.ile2-tRNA + 495 EF-Tu.GTP.leu1-tRNA + 30 EF-Tu.GTP.leu2-tRNA + 120 EF-Tu.GTP.leuU-tRNA + 15 EF-Tu.GTP.leuW-tRNA + 75 EF-Tu.GTP.leuZ-tRNA + 375 EF-Tu.GTP.lys1-tRNA + 195 EF-Tu.GTP.met1-tRNA + 330 EF-Tu.GTP.phe1-tRNA + 225 EF-Tu.GTP.pro1-tRNA + 30 EF-Tu.GTP.pro2-tRNA + 90 EF-Tu.GTP.proL-tRNA + 15 EF-Tu.GTP.proM-tRNA + 60 EF-Tu.GTP.ser2-tRNA + 90 EF-Tu.GTP.ser3-tRNA + 45 EF-Tu.GTP.serT-tRNA + 150 EF-Tu.GTP.serV-tRNA + 240 EF-Tu.GTP.thr1-tRNA + 120 EF-Tu.GTP.thr3-tRNA + 30 EF-Tu.GTP.thrU-tRNA + 105 EF-Tu.GTP.trpT-tRNA + 285 EF-Tu.GTP.tyr1-tRNA + 420 EF-Tu.GTP.val1-tRNA + 60 EF-Tu.GTP.val2-tRNA + 45 EF-Tu.GTP.val3-tRNA + 38325 mg2 + rib_ini_b3588_15 -> rib_70_elo1_b3588_15_cplx. tl_elo_b3588_15_rib1, no gene assigned.
- 7650 H2O + rib_70_elo1_b3588_15_cplx -> 7650 EF-G.GDP + 7650 EF-Tu.GDP + 585 ala1_tRNA + 165 ala2_tRNA + 285 arg1_tRNA + 45 argX_tRNA + 315 asn1_tRNA + 345 asp1_tRNA + 105 cysT_tRNA + 15 fmet_tRNA + 195 gln1_tRNA + 150 gln2_tRNA + 540 glu1_tRNA + 585 gly1_tRNA + 135 glyU_tRNA + 15300 H+ + 150 hisR_tRNA + 405 ile1_tRNA + 15 ile2_tRNA + 495 leu1_tRNA + 30 leu2_tRNA + 120 leuU_tRNA + 15 leuW_tRNA + 75 leuZ_tRNA + 375 lys1_tRNA + 195 met1_tRNA + 38325 mg2 + 315 phe1_tRNA + 15300 Phosphate + 225 pro1_tRNA + 30 pro2_tRNA + 90 proL_tRNA + 15 proM_tRNA + rib_70_elo2_b3588_15_cplx + 60 ser2_tRNA + 90 ser3_tRNA + 45 serT_tRNA + 150 serV_tRNA + 240 thr1_tRNA + 120 thr3_tRNA + 30 thrU_tRNA + 105 trpT_tRNA + 285 tyr1_tRNA + 420 val1_tRNA + 60 val2_tRNA + 45 val3_tRNA. tl_elo_b3588_15_rib2, no gene assigned.
- 511 EF-G.GTP + 39 EF-Tu.GTP.ala1-tRNA + 11 EF-Tu.GTP.ala2-tRNA + 19 EF-Tu.GTP.arg1-tRNA + 3 EF-Tu.GTP.argX-tRNA + 21 EF-Tu.GTP.asn1-tRNA + 23 EF-Tu.GTP.asp1-tRNA + 7 EF-Tu.GTP.cysT-tRNA + 13 EF-Tu.GTP.gln1-tRNA + 10 EF-Tu.GTP.gln2-tRNA + 36 EF-Tu.GTP.glu1-tRNA + 39 EF-Tu.GTP.gly1-tRNA + 9 EF-Tu.GTP.glyU-tRNA + 10 EF-Tu.GTP.hisR-tRNA + 27 EF-Tu.GTP.ile1-tRNA + EF-Tu.GTP.ile2-tRNA + 33 EF-Tu.GTP.leu1-tRNA + 2 EF-Tu.GTP.leu2-tRNA + 8 EF-Tu.GTP.leuU-tRNA + EF-Tu.GTP.leuW-tRNA + 5 EF-Tu.GTP.leuZ-tRNA + 25 EF-Tu.GTP.lys1-tRNA + 13 EF-Tu.GTP.met1-tRNA + 22 EF-Tu.GTP.phe1-tRNA + 15 EF-Tu.GTP.pro1-tRNA + 2 EF-Tu.GTP.pro2-tRNA + 6 EF-Tu.GTP.proL-tRNA + EF-Tu.GTP.proM-tRNA + 4 EF-Tu.GTP.ser2-tRNA + 6 EF-Tu.GTP.ser3-tRNA + 3 EF-Tu.GTP.serT-tRNA + 10 EF-Tu.GTP.serV-tRNA + 16 EF-Tu.GTP.thr1-tRNA + 8 EF-Tu.GTP.thr3-tRNA + 2 EF-Tu.GTP.thrU-tRNA + 7 EF-Tu.GTP.trpT-tRNA + 19 EF-Tu.GTP.tyr1-tRNA + 28 EF-Tu.GTP.val1-tRNA + 4 EF-Tu.GTP.val2-tRNA + 3 EF-Tu.GTP.val3-tRNA + 2555 mg2 + rib_ini_b3588_1 -> rib_70_elo1_b3588_1_cplx. tl_elo_b3588_1_rib1, no gene assigned.
- 510 H2O + rib_70_elo1_b3588_1_cplx -> 510 EF-G.GDP + 510 EF-Tu.GDP + 39 ala1_tRNA + 11 ala2_tRNA + 19 arg1_tRNA + 3 argX_tRNA + 21 asn1_tRNA + 23 asp1_tRNA + 7 cysT_tRNA + fmet_tRNA + 13 gln1_tRNA + 10 gln2_tRNA + 36 glu1_tRNA + 39 gly1_tRNA + 9 glyU_tRNA + 1020 H+ + 10 hisR_tRNA + 27 ile1_tRNA + ile2_tRNA + 33 leu1_tRNA + 2 leu2_tRNA + 8 leuU_tRNA + leuW_tRNA + 5 leuZ_tRNA + 25 lys1_tRNA + 13 met1_tRNA + 2555 mg2 + 21 phe1_tRNA + 1020 Phosphate + 15 pro1_tRNA + 2 pro2_tRNA + 6 proL_tRNA + proM_tRNA + rib_70_elo2_b3588_1_cplx + 4 ser2_tRNA + 6 ser3_tRNA + 3 serT_tRNA + 10 serV_tRNA + 16 thr1_tRNA + 8 thr3_tRNA + 2 thrU_tRNA + 7 trpT_tRNA + 19 tyr1_tRNA + 28 val1_tRNA + 4 val2_tRNA + 3 val3_tRNA. tl_elo_b3588_1_rib2, no gene assigned.
- 15330 EF-G.GTP + 1170 EF-Tu.GTP.ala1-tRNA + 330 EF-Tu.GTP.ala2-tRNA + 570 EF-Tu.GTP.arg1-tRNA + 90 EF-Tu.GTP.argX-tRNA + 630 EF-Tu.GTP.asn1-tRNA + 690 EF-Tu.GTP.asp1-tRNA + 210 EF-Tu.GTP.cysT-tRNA + 390 EF-Tu.GTP.gln1-tRNA + 300 EF-Tu.GTP.gln2-tRNA + 1080 EF-Tu.GTP.glu1-tRNA + 1170 EF-Tu.GTP.gly1-tRNA + 270 EF-Tu.GTP.glyU-tRNA + 300 EF-Tu.GTP.hisR-tRNA + 810 EF-Tu.GTP.ile1-tRNA + 30 EF-Tu.GTP.ile2-tRNA + 990 EF-Tu.GTP.leu1-tRNA + 60 EF-Tu.GTP.leu2-tRNA + 240 EF-Tu.GTP.leuU-tRNA + 30 EF-Tu.GTP.leuW-tRNA + 150 EF-Tu.GTP.leuZ-tRNA + 750 EF-Tu.GTP.lys1-tRNA + 390 EF-Tu.GTP.met1-tRNA + 660 EF-Tu.GTP.phe1-tRNA + 450 EF-Tu.GTP.pro1-tRNA + 60 EF-Tu.GTP.pro2-tRNA + 180 EF-Tu.GTP.proL-tRNA + 30 EF-Tu.GTP.proM-tRNA + 120 EF-Tu.GTP.ser2-tRNA + 180 EF-Tu.GTP.ser3-tRNA + 90 EF-Tu.GTP.serT-tRNA + 300 EF-Tu.GTP.serV-tRNA + 480 EF-Tu.GTP.thr1-tRNA + 240 EF-Tu.GTP.thr3-tRNA + 60 EF-Tu.GTP.thrU-tRNA + 210 EF-Tu.GTP.trpT-tRNA + 570 EF-Tu.GTP.tyr1-tRNA + 840 EF-Tu.GTP.val1-tRNA + 120 EF-Tu.GTP.val2-tRNA + 90 EF-Tu.GTP.val3-tRNA + 76650 mg2 + rib_ini_b3588_30 -> rib_70_elo1_b3588_30_cplx. tl_elo_b3588_30_rib1, no gene assigned.
- 15300 H2O + rib_70_elo1_b3588_30_cplx -> 15300 EF-G.GDP + 15300 EF-Tu.GDP + 1170 ala1_tRNA + 330 ala2_tRNA + 570 arg1_tRNA + 90 argX_tRNA + 630 asn1_tRNA + 690 asp1_tRNA + 210 cysT_tRNA + 30 fmet_tRNA + 390 gln1_tRNA + 300 gln2_tRNA + 1080 glu1_tRNA + 1170 gly1_tRNA + 270 glyU_tRNA + 30600 H+ + 300 hisR_tRNA + 810 ile1_tRNA + 30 ile2_tRNA + 990 leu1_tRNA + 60 leu2_tRNA + 240 leuU_tRNA + 30 leuW_tRNA + 150 leuZ_tRNA + 750 lys1_tRNA + 390 met1_tRNA + 76650 mg2 + 630 phe1_tRNA + 30600 Phosphate + 450 pro1_tRNA + 60 pro2_tRNA + 180 proL_tRNA + 30 proM_tRNA + rib_70_elo2_b3588_30_cplx + 120 ser2_tRNA + 180 ser3_tRNA + 90 serT_tRNA + 300 serV_tRNA + 480 thr1_tRNA + 240 thr3_tRNA + 60 thrU_tRNA + 210 trpT_tRNA + 570 tyr1_tRNA + 840 val1_tRNA + 120 val2_tRNA + 90 val3_tRNA. tl_elo_b3588_30_rib2, no gene assigned.
- 11034 EF-G.GTP + 864 EF-Tu.GTP.ala1-tRNA + 342 EF-Tu.GTP.ala2-tRNA + 846 EF-Tu.GTP.arg1-tRNA + 108 EF-Tu.GTP.argX-tRNA + 324 EF-Tu.GTP.asn1-tRNA + 756 EF-Tu.GTP.asp1-tRNA + 54 EF-Tu.GTP.cysT-tRNA + 414 EF-Tu.GTP.gln1-tRNA + 144 EF-Tu.GTP.gln2-tRNA + 774 EF-Tu.GTP.glu1-tRNA + 612 EF-Tu.GTP.gly1-tRNA + 126 EF-Tu.GTP.glyT-tRNA + 90 EF-Tu.GTP.glyU-tRNA + 414 EF-Tu.GTP.hisR-tRNA + 486 EF-Tu.GTP.ile1-tRNA + 18 EF-Tu.GTP.ile2-tRNA + 684 EF-Tu.GTP.leu1-tRNA + 198 EF-Tu.GTP.leu2-tRNA + 270 EF-Tu.GTP.leuU-tRNA + 18 EF-Tu.GTP.leuW-tRNA + 162 EF-Tu.GTP.leuZ-tRNA + 378 EF-Tu.GTP.lys1-tRNA + 234 EF-Tu.GTP.met1-tRNA + 288 EF-Tu.GTP.phe1-tRNA + 306 EF-Tu.GTP.pro1-tRNA + 72 EF-Tu.GTP.pro2-tRNA + 18 EF-Tu.GTP.proL-tRNA + 90 EF-Tu.GTP.proM-tRNA + 18 EF-Tu.GTP.ser1-tRNA + 54 EF-Tu.GTP.ser2-tRNA + 54 EF-Tu.GTP.serT-tRNA + 162 EF-Tu.GTP.serV-tRNA + 288 EF-Tu.GTP.thr1-tRNA + 90 EF-Tu.GTP.thr2-tRNA + 90 EF-Tu.GTP.thr3-tRNA + 108 EF-Tu.GTP.thrU-tRNA + 216 EF-Tu.GTP.trpT-tRNA + 180 EF-Tu.GTP.tyr1-tRNA + 360 EF-Tu.GTP.val1-tRNA + 126 EF-Tu.GTP.val2-tRNA + 198 EF-Tu.GTP.val3-tRNA + 55170 mg2 + rib_ini_b3590_18 -> rib_70_elo1_b3590_18_cplx. tl_elo_b3590_18_rib1, no gene assigned.
- 11016 H2O + rib_70_elo1_b3590_18_cplx -> 11016 EF-G.GDP + 11016 EF-Tu.GDP + 864 ala1_tRNA + 342 ala2_tRNA + 846 arg1_tRNA + 108 argX_tRNA + 324 asn1_tRNA + 756 asp1_tRNA + 54 cysT_tRNA + 18 fmet_tRNA + 414 gln1_tRNA + 144 gln2_tRNA + 774 glu1_tRNA + 612 gly1_tRNA + 126 glyT_tRNA + 90 glyU_tRNA + 22032 H+ + 414 hisR_tRNA + 486 ile1_tRNA + 18 ile2_tRNA + 684 leu1_tRNA + 198 leu2_tRNA + 270 leuU_tRNA + 18 leuW_tRNA + 162 leuZ_tRNA + 360 lys1_tRNA + 234 met1_tRNA + 55170 mg2 + 288 phe1_tRNA + 22032 Phosphate + 306 pro1_tRNA + 72 pro2_tRNA + 18 proL_tRNA + 90 proM_tRNA + rib_70_elo2_b3590_18_cplx + 18 ser1_tRNA + 54 ser2_tRNA + 54 serT_tRNA + 162 serV_tRNA + 288 thr1_tRNA + 90 thr2_tRNA + 90 thr3_tRNA + 108 thrU_tRNA + 216 trpT_tRNA + 180 tyr1_tRNA + 360 val1_tRNA + 126 val2_tRNA + 198 val3_tRNA. tl_elo_b3590_18_rib2, no gene assigned.
- 613 EF-G.GTP + 48 EF-Tu.GTP.ala1-tRNA + 19 EF-Tu.GTP.ala2-tRNA + 47 EF-Tu.GTP.arg1-tRNA + 6 EF-Tu.GTP.argX-tRNA + 18 EF-Tu.GTP.asn1-tRNA + 42 EF-Tu.GTP.asp1-tRNA + 3 EF-Tu.GTP.cysT-tRNA + 23 EF-Tu.GTP.gln1-tRNA + 8 EF-Tu.GTP.gln2-tRNA + 43 EF-Tu.GTP.glu1-tRNA + 34 EF-Tu.GTP.gly1-tRNA + 7 EF-Tu.GTP.glyT-tRNA + 5 EF-Tu.GTP.glyU-tRNA + 23 EF-Tu.GTP.hisR-tRNA + 27 EF-Tu.GTP.ile1-tRNA + EF-Tu.GTP.ile2-tRNA + 38 EF-Tu.GTP.leu1-tRNA + 11 EF-Tu.GTP.leu2-tRNA + 15 EF-Tu.GTP.leuU-tRNA + EF-Tu.GTP.leuW-tRNA + 9 EF-Tu.GTP.leuZ-tRNA + 21 EF-Tu.GTP.lys1-tRNA + 13 EF-Tu.GTP.met1-tRNA + 16 EF-Tu.GTP.phe1-tRNA + 17 EF-Tu.GTP.pro1-tRNA + 4 EF-Tu.GTP.pro2-tRNA + EF-Tu.GTP.proL-tRNA + 5 EF-Tu.GTP.proM-tRNA + EF-Tu.GTP.ser1-tRNA + 3 EF-Tu.GTP.ser2-tRNA + 3 EF-Tu.GTP.serT-tRNA + 9 EF-Tu.GTP.serV-tRNA + 16 EF-Tu.GTP.thr1-tRNA + 5 EF-Tu.GTP.thr2-tRNA + 5 EF-Tu.GTP.thr3-tRNA + 6 EF-Tu.GTP.thrU-tRNA + 12 EF-Tu.GTP.trpT-tRNA + 10 EF-Tu.GTP.tyr1-tRNA + 20 EF-Tu.GTP.val1-tRNA + 7 EF-Tu.GTP.val2-tRNA + 11 EF-Tu.GTP.val3-tRNA + 3065 mg2 + rib_ini_b3590_1 -> rib_70_elo1_b3590_1_cplx. tl_elo_b3590_1_rib1, no gene assigned.
- 612 H2O + rib_70_elo1_b3590_1_cplx -> 612 EF-G.GDP + 612 EF-Tu.GDP + 48 ala1_tRNA + 19 ala2_tRNA + 47 arg1_tRNA + 6 argX_tRNA + 18 asn1_tRNA + 42 asp1_tRNA + 3 cysT_tRNA + fmet_tRNA + 23 gln1_tRNA + 8 gln2_tRNA + 43 glu1_tRNA + 34 gly1_tRNA + 7 glyT_tRNA + 5 glyU_tRNA + 1224 H+ + 23 hisR_tRNA + 27 ile1_tRNA + ile2_tRNA + 38 leu1_tRNA + 11 leu2_tRNA + 15 leuU_tRNA + leuW_tRNA + 9 leuZ_tRNA + 20 lys1_tRNA + 13 met1_tRNA + 3065 mg2 + 16 phe1_tRNA + 1224 Phosphate + 17 pro1_tRNA + 4 pro2_tRNA + proL_tRNA + 5 proM_tRNA + rib_70_elo2_b3590_1_cplx + ser1_tRNA + 3 ser2_tRNA + 3 serT_tRNA + 9 serV_tRNA + 16 thr1_tRNA + 5 thr2_tRNA + 5 thr3_tRNA + 6 thrU_tRNA + 12 trpT_tRNA + 10 tyr1_tRNA + 20 val1_tRNA + 7 val2_tRNA + 11 val3_tRNA. tl_elo_b3590_1_rib2, no gene assigned.
- 22068 EF-G.GTP + 1728 EF-Tu.GTP.ala1-tRNA + 684 EF-Tu.GTP.ala2-tRNA + 1692 EF-Tu.GTP.arg1-tRNA + 216 EF-Tu.GTP.argX-tRNA + 648 EF-Tu.GTP.asn1-tRNA + 1512 EF-Tu.GTP.asp1-tRNA + 108 EF-Tu.GTP.cysT-tRNA + 828 EF-Tu.GTP.gln1-tRNA + 288 EF-Tu.GTP.gln2-tRNA + 1548 EF-Tu.GTP.glu1-tRNA + 1224 EF-Tu.GTP.gly1-tRNA + 252 EF-Tu.GTP.glyT-tRNA + 180 EF-Tu.GTP.glyU-tRNA + 828 EF-Tu.GTP.hisR-tRNA + 972 EF-Tu.GTP.ile1-tRNA + 36 EF-Tu.GTP.ile2-tRNA + 1368 EF-Tu.GTP.leu1-tRNA + 396 EF-Tu.GTP.leu2-tRNA + 540 EF-Tu.GTP.leuU-tRNA + 36 EF-Tu.GTP.leuW-tRNA + 324 EF-Tu.GTP.leuZ-tRNA + 756 EF-Tu.GTP.lys1-tRNA + 468 EF-Tu.GTP.met1-tRNA + 576 EF-Tu.GTP.phe1-tRNA + 612 EF-Tu.GTP.pro1-tRNA + 144 EF-Tu.GTP.pro2-tRNA + 36 EF-Tu.GTP.proL-tRNA + 180 EF-Tu.GTP.proM-tRNA + 36 EF-Tu.GTP.ser1-tRNA + 108 EF-Tu.GTP.ser2-tRNA + 108 EF-Tu.GTP.serT-tRNA + 324 EF-Tu.GTP.serV-tRNA + 576 EF-Tu.GTP.thr1-tRNA + 180 EF-Tu.GTP.thr2-tRNA + 180 EF-Tu.GTP.thr3-tRNA + 216 EF-Tu.GTP.thrU-tRNA + 432 EF-Tu.GTP.trpT-tRNA + 360 EF-Tu.GTP.tyr1-tRNA + 720 EF-Tu.GTP.val1-tRNA + 252 EF-Tu.GTP.val2-tRNA + 396 EF-Tu.GTP.val3-tRNA + 110340 mg2 + rib_ini_b3590_36 -> rib_70_elo1_b3590_36_cplx. tl_elo_b3590_36_rib1, no gene assigned.
- 22032 H2O + rib_70_elo1_b3590_36_cplx -> 22032 EF-G.GDP + 22032 EF-Tu.GDP + 1728 ala1_tRNA + 684 ala2_tRNA + 1692 arg1_tRNA + 216 argX_tRNA + 648 asn1_tRNA + 1512 asp1_tRNA + 108 cysT_tRNA + 36 fmet_tRNA + 828 gln1_tRNA + 288 gln2_tRNA + 1548 glu1_tRNA + 1224 gly1_tRNA + 252 glyT_tRNA + 180 glyU_tRNA + 44064 H+ + 828 hisR_tRNA + 972 ile1_tRNA + 36 ile2_tRNA + 1368 leu1_tRNA + 396 leu2_tRNA + 540 leuU_tRNA + 36 leuW_tRNA + 324 leuZ_tRNA + 720 lys1_tRNA + 468 met1_tRNA + 110340 mg2 + 576 phe1_tRNA + 44064 Phosphate + 612 pro1_tRNA + 144 pro2_tRNA + 36 proL_tRNA + 180 proM_tRNA + rib_70_elo2_b3590_36_cplx + 36 ser1_tRNA + 108 ser2_tRNA + 108 serT_tRNA + 324 serV_tRNA + 576 thr1_tRNA + 180 thr2_tRNA + 180 thr3_tRNA + 216 thrU_tRNA + 432 trpT_tRNA + 360 tyr1_tRNA + 720 val1_tRNA + 252 val2_tRNA + 396 val3_tRNA. tl_elo_b3590_36_rib2, no gene assigned.
- 6006 EF-G.GTP + 533 EF-Tu.GTP.ala1-tRNA + 169 EF-Tu.GTP.ala2-tRNA + 429 EF-Tu.GTP.arg1-tRNA + 39 EF-Tu.GTP.argX-tRNA + 143 EF-Tu.GTP.asn1-tRNA + 299 EF-Tu.GTP.asp1-tRNA + 78 EF-Tu.GTP.cysT-tRNA + 208 EF-Tu.GTP.gln1-tRNA + 78 EF-Tu.GTP.gln2-tRNA + 416 EF-Tu.GTP.glu1-tRNA + 247 EF-Tu.GTP.gly1-tRNA + 91 EF-Tu.GTP.glyT-tRNA + 65 EF-Tu.GTP.glyU-tRNA + 143 EF-Tu.GTP.hisR-tRNA + 221 EF-Tu.GTP.ile1-tRNA + 13 EF-Tu.GTP.ile2-tRNA + 299 EF-Tu.GTP.leu1-tRNA + 221 EF-Tu.GTP.leu2-tRNA + 195 EF-Tu.GTP.leuU-tRNA + 13 EF-Tu.GTP.leuW-tRNA + 156 EF-Tu.GTP.leuZ-tRNA + 169 EF-Tu.GTP.lys1-tRNA + 130 EF-Tu.GTP.met1-tRNA + 91 EF-Tu.GTP.phe1-tRNA + 130 EF-Tu.GTP.pro1-tRNA + 26 EF-Tu.GTP.pro2-tRNA + 52 EF-Tu.GTP.proL-tRNA + 52 EF-Tu.GTP.proM-tRNA + 39 EF-Tu.GTP.ser1-tRNA + 26 EF-Tu.GTP.ser2-tRNA + 52 EF-Tu.GTP.ser3-tRNA + 13 EF-Tu.GTP.serT-tRNA + 221 EF-Tu.GTP.serV-tRNA + 182 EF-Tu.GTP.thr1-tRNA + 39 EF-Tu.GTP.thr2-tRNA + 104 EF-Tu.GTP.thr3-tRNA + 26 EF-Tu.GTP.thrU-tRNA + 52 EF-Tu.GTP.trpT-tRNA + 117 EF-Tu.GTP.tyr1-tRNA + 286 EF-Tu.GTP.val1-tRNA + 65 EF-Tu.GTP.val2-tRNA + 78 EF-Tu.GTP.val3-tRNA + 30030 mg2 + rib_ini_b3591_13 -> rib_70_elo1_b3591_13_cplx. tl_elo_b3591_13_rib1, no gene assigned.
- 5993 H2O + rib_70_elo1_b3591_13_cplx -> 5993 EF-G.GDP + 5993 EF-Tu.GDP + 533 ala1_tRNA + 169 ala2_tRNA + 429 arg1_tRNA + 39 argX_tRNA + 143 asn1_tRNA + 299 asp1_tRNA + 78 cysT_tRNA + 13 fmet_tRNA + 208 gln1_tRNA + 78 gln2_tRNA + 416 glu1_tRNA + 247 gly1_tRNA + 91 glyT_tRNA + 65 glyU_tRNA + 11986 H+ + 143 hisR_tRNA + 221 ile1_tRNA + 13 ile2_tRNA + 299 leu1_tRNA + 221 leu2_tRNA + 195 leuU_tRNA + 13 leuW_tRNA + 156 leuZ_tRNA + 156 lys1_tRNA + 130 met1_tRNA + 30030 mg2 + 91 phe1_tRNA + 11986 Phosphate + 130 pro1_tRNA + 26 pro2_tRNA + 52 proL_tRNA + 52 proM_tRNA + rib_70_elo2_b3591_13_cplx + 39 ser1_tRNA + 26 ser2_tRNA + 52 ser3_tRNA + 13 serT_tRNA + 221 serV_tRNA + 182 thr1_tRNA + 39 thr2_tRNA + 104 thr3_tRNA + 26 thrU_tRNA + 52 trpT_tRNA + 117 tyr1_tRNA + 286 val1_tRNA + 65 val2_tRNA + 78 val3_tRNA. tl_elo_b3591_13_rib2, no gene assigned.
- 462 EF-G.GTP + 41 EF-Tu.GTP.ala1-tRNA + 13 EF-Tu.GTP.ala2-tRNA + 33 EF-Tu.GTP.arg1-tRNA + 3 EF-Tu.GTP.argX-tRNA + 11 EF-Tu.GTP.asn1-tRNA + 23 EF-Tu.GTP.asp1-tRNA + 6 EF-Tu.GTP.cysT-tRNA + 16 EF-Tu.GTP.gln1-tRNA + 6 EF-Tu.GTP.gln2-tRNA + 32 EF-Tu.GTP.glu1-tRNA + 19 EF-Tu.GTP.gly1-tRNA + 7 EF-Tu.GTP.glyT-tRNA + 5 EF-Tu.GTP.glyU-tRNA + 11 EF-Tu.GTP.hisR-tRNA + 17 EF-Tu.GTP.ile1-tRNA + EF-Tu.GTP.ile2-tRNA + 23 EF-Tu.GTP.leu1-tRNA + 17 EF-Tu.GTP.leu2-tRNA + 15 EF-Tu.GTP.leuU-tRNA + EF-Tu.GTP.leuW-tRNA + 12 EF-Tu.GTP.leuZ-tRNA + 13 EF-Tu.GTP.lys1-tRNA + 10 EF-Tu.GTP.met1-tRNA + 7 EF-Tu.GTP.phe1-tRNA + 10 EF-Tu.GTP.pro1-tRNA + 2 EF-Tu.GTP.pro2-tRNA + 4 EF-Tu.GTP.proL-tRNA + 4 EF-Tu.GTP.proM-tRNA + 3 EF-Tu.GTP.ser1-tRNA + 2 EF-Tu.GTP.ser2-tRNA + 4 EF-Tu.GTP.ser3-tRNA + EF-Tu.GTP.serT-tRNA + 17 EF-Tu.GTP.serV-tRNA + 14 EF-Tu.GTP.thr1-tRNA + 3 EF-Tu.GTP.thr2-tRNA + 8 EF-Tu.GTP.thr3-tRNA + 2 EF-Tu.GTP.thrU-tRNA + 4 EF-Tu.GTP.trpT-tRNA + 9 EF-Tu.GTP.tyr1-tRNA + 22 EF-Tu.GTP.val1-tRNA + 5 EF-Tu.GTP.val2-tRNA + 6 EF-Tu.GTP.val3-tRNA + 2310 mg2 + rib_ini_b3591_1 -> rib_70_elo1_b3591_1_cplx. tl_elo_b3591_1_rib1, no gene assigned.
- 461 H2O + rib_70_elo1_b3591_1_cplx -> 461 EF-G.GDP + 461 EF-Tu.GDP + 41 ala1_tRNA + 13 ala2_tRNA + 33 arg1_tRNA + 3 argX_tRNA + 11 asn1_tRNA + 23 asp1_tRNA + 6 cysT_tRNA + fmet_tRNA + 16 gln1_tRNA + 6 gln2_tRNA + 32 glu1_tRNA + 19 gly1_tRNA + 7 glyT_tRNA + 5 glyU_tRNA + 922 H+ + 11 hisR_tRNA + 17 ile1_tRNA + ile2_tRNA + 23 leu1_tRNA + 17 leu2_tRNA + 15 leuU_tRNA + leuW_tRNA + 12 leuZ_tRNA + 12 lys1_tRNA + 10 met1_tRNA + 2310 mg2 + 7 phe1_tRNA + 922 Phosphate + 10 pro1_tRNA + 2 pro2_tRNA + 4 proL_tRNA + 4 proM_tRNA + rib_70_elo2_b3591_1_cplx + 3 ser1_tRNA + 2 ser2_tRNA + 4 ser3_tRNA + serT_tRNA + 17 serV_tRNA + 14 thr1_tRNA + 3 thr2_tRNA + 8 thr3_tRNA + 2 thrU_tRNA + 4 trpT_tRNA + 9 tyr1_tRNA + 22 val1_tRNA + 5 val2_tRNA + 6 val3_tRNA. tl_elo_b3591_1_rib2, no gene assigned.
- 12474 EF-G.GTP + 1107 EF-Tu.GTP.ala1-tRNA + 351 EF-Tu.GTP.ala2-tRNA + 891 EF-Tu.GTP.arg1-tRNA + 81 EF-Tu.GTP.argX-tRNA + 297 EF-Tu.GTP.asn1-tRNA + 621 EF-Tu.GTP.asp1-tRNA + 162 EF-Tu.GTP.cysT-tRNA + 432 EF-Tu.GTP.gln1-tRNA + 162 EF-Tu.GTP.gln2-tRNA + 864 EF-Tu.GTP.glu1-tRNA + 513 EF-Tu.GTP.gly1-tRNA + 189 EF-Tu.GTP.glyT-tRNA + 135 EF-Tu.GTP.glyU-tRNA + 297 EF-Tu.GTP.hisR-tRNA + 459 EF-Tu.GTP.ile1-tRNA + 27 EF-Tu.GTP.ile2-tRNA + 621 EF-Tu.GTP.leu1-tRNA + 459 EF-Tu.GTP.leu2-tRNA + 405 EF-Tu.GTP.leuU-tRNA + 27 EF-Tu.GTP.leuW-tRNA + 324 EF-Tu.GTP.leuZ-tRNA + 351 EF-Tu.GTP.lys1-tRNA + 270 EF-Tu.GTP.met1-tRNA + 189 EF-Tu.GTP.phe1-tRNA + 270 EF-Tu.GTP.pro1-tRNA + 54 EF-Tu.GTP.pro2-tRNA + 108 EF-Tu.GTP.proL-tRNA + 108 EF-Tu.GTP.proM-tRNA + 81 EF-Tu.GTP.ser1-tRNA + 54 EF-Tu.GTP.ser2-tRNA + 108 EF-Tu.GTP.ser3-tRNA + 27 EF-Tu.GTP.serT-tRNA + 459 EF-Tu.GTP.serV-tRNA + 378 EF-Tu.GTP.thr1-tRNA + 81 EF-Tu.GTP.thr2-tRNA + 216 EF-Tu.GTP.thr3-tRNA + 54 EF-Tu.GTP.thrU-tRNA + 108 EF-Tu.GTP.trpT-tRNA + 243 EF-Tu.GTP.tyr1-tRNA + 594 EF-Tu.GTP.val1-tRNA + 135 EF-Tu.GTP.val2-tRNA + 162 EF-Tu.GTP.val3-tRNA + 62370 mg2 + rib_ini_b3591_27 -> rib_70_elo1_b3591_27_cplx. tl_elo_b3591_27_rib1, no gene assigned.
- 12447 H2O + rib_70_elo1_b3591_27_cplx -> 12447 EF-G.GDP + 12447 EF-Tu.GDP + 1107 ala1_tRNA + 351 ala2_tRNA + 891 arg1_tRNA + 81 argX_tRNA + 297 asn1_tRNA + 621 asp1_tRNA + 162 cysT_tRNA + 27 fmet_tRNA + 432 gln1_tRNA + 162 gln2_tRNA + 864 glu1_tRNA + 513 gly1_tRNA + 189 glyT_tRNA + 135 glyU_tRNA + 24894 H+ + 297 hisR_tRNA + 459 ile1_tRNA + 27 ile2_tRNA + 621 leu1_tRNA + 459 leu2_tRNA + 405 leuU_tRNA + 27 leuW_tRNA + 324 leuZ_tRNA + 324 lys1_tRNA + 270 met1_tRNA + 62370 mg2 + 189 phe1_tRNA + 24894 Phosphate + 270 pro1_tRNA + 54 pro2_tRNA + 108 proL_tRNA + 108 proM_tRNA + rib_70_elo2_b3591_27_cplx + 81 ser1_tRNA + 54 ser2_tRNA + 108 ser3_tRNA + 27 serT_tRNA + 459 serV_tRNA + 378 thr1_tRNA + 81 thr2_tRNA + 216 thr3_tRNA + 54 thrU_tRNA + 108 trpT_tRNA + 243 tyr1_tRNA + 594 val1_tRNA + 135 val2_tRNA + 162 val3_tRNA. tl_elo_b3591_27_rib2, no gene assigned.
- 11448 EF-G.GTP + 1008 EF-Tu.GTP.ala1-tRNA + 144 EF-Tu.GTP.ala2-tRNA + 414 EF-Tu.GTP.arg1-tRNA + 414 EF-Tu.GTP.asn1-tRNA + 486 EF-Tu.GTP.asp1-tRNA + 72 EF-Tu.GTP.cysT-tRNA + 234 EF-Tu.GTP.gln1-tRNA + 36 EF-Tu.GTP.gln2-tRNA + 612 EF-Tu.GTP.glu1-tRNA + 1134 EF-Tu.GTP.gly1-tRNA + 72 EF-Tu.GTP.glyU-tRNA + 234 EF-Tu.GTP.hisR-tRNA + 972 EF-Tu.GTP.ile1-tRNA + 918 EF-Tu.GTP.leu1-tRNA + 18 EF-Tu.GTP.leu2-tRNA + 216 EF-Tu.GTP.leuU-tRNA + 18 EF-Tu.GTP.leuW-tRNA + 36 EF-Tu.GTP.leuZ-tRNA + 558 EF-Tu.GTP.lys1-tRNA + 432 EF-Tu.GTP.met1-tRNA + 522 EF-Tu.GTP.phe1-tRNA + 342 EF-Tu.GTP.pro1-tRNA + 126 EF-Tu.GTP.proM-tRNA + 162 EF-Tu.GTP.ser1-tRNA + 216 EF-Tu.GTP.ser2-tRNA + 54 EF-Tu.GTP.ser3-tRNA + 36 EF-Tu.GTP.serT-tRNA + 252 EF-Tu.GTP.serV-tRNA + 270 EF-Tu.GTP.thr1-tRNA + 144 EF-Tu.GTP.thr2-tRNA + 90 EF-Tu.GTP.thr3-tRNA + 36 EF-Tu.GTP.thrU-tRNA + 72 EF-Tu.GTP.trpT-tRNA + 198 EF-Tu.GTP.tyr1-tRNA + 432 EF-Tu.GTP.val1-tRNA + 180 EF-Tu.GTP.val2-tRNA + 288 EF-Tu.GTP.val3-tRNA + 57240 mg2 + rib_ini_b3599_18 -> rib_70_elo1_b3599_18_cplx. tl_elo_b3599_18_rib1, no gene assigned.
- 11430 H2O + rib_70_elo1_b3599_18_cplx -> 11430 EF-G.GDP + 11430 EF-Tu.GDP + 1008 ala1_tRNA + 144 ala2_tRNA + 414 arg1_tRNA + 414 asn1_tRNA + 486 asp1_tRNA + 72 cysT_tRNA + 18 fmet_tRNA + 234 gln1_tRNA + 36 gln2_tRNA + 612 glu1_tRNA + 1134 gly1_tRNA + 72 glyU_tRNA + 22860 H+ + 234 hisR_tRNA + 972 ile1_tRNA + 918 leu1_tRNA + 18 leu2_tRNA + 216 leuU_tRNA + 18 leuW_tRNA + 36 leuZ_tRNA + 540 lys1_tRNA + 432 met1_tRNA + 57240 mg2 + 522 phe1_tRNA + 22860 Phosphate + 342 pro1_tRNA + 126 proM_tRNA + rib_70_elo2_b3599_18_cplx + 162 ser1_tRNA + 216 ser2_tRNA + 54 ser3_tRNA + 36 serT_tRNA + 252 serV_tRNA + 270 thr1_tRNA + 144 thr2_tRNA + 90 thr3_tRNA + 36 thrU_tRNA + 72 trpT_tRNA + 198 tyr1_tRNA + 432 val1_tRNA + 180 val2_tRNA + 288 val3_tRNA. tl_elo_b3599_18_rib2, no gene assigned.
- 636 EF-G.GTP + 56 EF-Tu.GTP.ala1-tRNA + 8 EF-Tu.GTP.ala2-tRNA + 23 EF-Tu.GTP.arg1-tRNA + 23 EF-Tu.GTP.asn1-tRNA + 27 EF-Tu.GTP.asp1-tRNA + 4 EF-Tu.GTP.cysT-tRNA + 13 EF-Tu.GTP.gln1-tRNA + 2 EF-Tu.GTP.gln2-tRNA + 34 EF-Tu.GTP.glu1-tRNA + 63 EF-Tu.GTP.gly1-tRNA + 4 EF-Tu.GTP.glyU-tRNA + 13 EF-Tu.GTP.hisR-tRNA + 54 EF-Tu.GTP.ile1-tRNA + 51 EF-Tu.GTP.leu1-tRNA + EF-Tu.GTP.leu2-tRNA + 12 EF-Tu.GTP.leuU-tRNA + EF-Tu.GTP.leuW-tRNA + 2 EF-Tu.GTP.leuZ-tRNA + 31 EF-Tu.GTP.lys1-tRNA + 24 EF-Tu.GTP.met1-tRNA + 29 EF-Tu.GTP.phe1-tRNA + 19 EF-Tu.GTP.pro1-tRNA + 7 EF-Tu.GTP.proM-tRNA + 9 EF-Tu.GTP.ser1-tRNA + 12 EF-Tu.GTP.ser2-tRNA + 3 EF-Tu.GTP.ser3-tRNA + 2 EF-Tu.GTP.serT-tRNA + 14 EF-Tu.GTP.serV-tRNA + 15 EF-Tu.GTP.thr1-tRNA + 8 EF-Tu.GTP.thr2-tRNA + 5 EF-Tu.GTP.thr3-tRNA + 2 EF-Tu.GTP.thrU-tRNA + 4 EF-Tu.GTP.trpT-tRNA + 11 EF-Tu.GTP.tyr1-tRNA + 24 EF-Tu.GTP.val1-tRNA + 10 EF-Tu.GTP.val2-tRNA + 16 EF-Tu.GTP.val3-tRNA + 3180 mg2 + rib_ini_b3599_1 -> rib_70_elo1_b3599_1_cplx. tl_elo_b3599_1_rib1, no gene assigned.
- 635 H2O + rib_70_elo1_b3599_1_cplx -> 635 EF-G.GDP + 635 EF-Tu.GDP + 56 ala1_tRNA + 8 ala2_tRNA + 23 arg1_tRNA + 23 asn1_tRNA + 27 asp1_tRNA + 4 cysT_tRNA + fmet_tRNA + 13 gln1_tRNA + 2 gln2_tRNA + 34 glu1_tRNA + 63 gly1_tRNA + 4 glyU_tRNA + 1270 H+ + 13 hisR_tRNA + 54 ile1_tRNA + 51 leu1_tRNA + leu2_tRNA + 12 leuU_tRNA + leuW_tRNA + 2 leuZ_tRNA + 30 lys1_tRNA + 24 met1_tRNA + 3180 mg2 + 29 phe1_tRNA + 1270 Phosphate + 19 pro1_tRNA + 7 proM_tRNA + rib_70_elo2_b3599_1_cplx + 9 ser1_tRNA + 12 ser2_tRNA + 3 ser3_tRNA + 2 serT_tRNA + 14 serV_tRNA + 15 thr1_tRNA + 8 thr2_tRNA + 5 thr3_tRNA + 2 thrU_tRNA + 4 trpT_tRNA + 11 tyr1_tRNA + 24 val1_tRNA + 10 val2_tRNA + 16 val3_tRNA. tl_elo_b3599_1_rib2, no gene assigned.
- 23532 EF-G.GTP + 2072 EF-Tu.GTP.ala1-tRNA + 296 EF-Tu.GTP.ala2-tRNA + 851 EF-Tu.GTP.arg1-tRNA + 851 EF-Tu.GTP.asn1-tRNA + 999 EF-Tu.GTP.asp1-tRNA + 148 EF-Tu.GTP.cysT-tRNA + 481 EF-Tu.GTP.gln1-tRNA + 74 EF-Tu.GTP.gln2-tRNA + 1258 EF-Tu.GTP.glu1-tRNA + 2331 EF-Tu.GTP.gly1-tRNA + 148 EF-Tu.GTP.glyU-tRNA + 481 EF-Tu.GTP.hisR-tRNA + 1998 EF-Tu.GTP.ile1-tRNA + 1887 EF-Tu.GTP.leu1-tRNA + 37 EF-Tu.GTP.leu2-tRNA + 444 EF-Tu.GTP.leuU-tRNA + 37 EF-Tu.GTP.leuW-tRNA + 74 EF-Tu.GTP.leuZ-tRNA + 1147 EF-Tu.GTP.lys1-tRNA + 888 EF-Tu.GTP.met1-tRNA + 1073 EF-Tu.GTP.phe1-tRNA + 703 EF-Tu.GTP.pro1-tRNA + 259 EF-Tu.GTP.proM-tRNA + 333 EF-Tu.GTP.ser1-tRNA + 444 EF-Tu.GTP.ser2-tRNA + 111 EF-Tu.GTP.ser3-tRNA + 74 EF-Tu.GTP.serT-tRNA + 518 EF-Tu.GTP.serV-tRNA + 555 EF-Tu.GTP.thr1-tRNA + 296 EF-Tu.GTP.thr2-tRNA + 185 EF-Tu.GTP.thr3-tRNA + 74 EF-Tu.GTP.thrU-tRNA + 148 EF-Tu.GTP.trpT-tRNA + 407 EF-Tu.GTP.tyr1-tRNA + 888 EF-Tu.GTP.val1-tRNA + 370 EF-Tu.GTP.val2-tRNA + 592 EF-Tu.GTP.val3-tRNA + 117660 mg2 + rib_ini_b3599_37 -> rib_70_elo1_b3599_37_cplx. tl_elo_b3599_37_rib1, no gene assigned.
- 23495 H2O + rib_70_elo1_b3599_37_cplx -> 23495 EF-G.GDP + 23495 EF-Tu.GDP + 2072 ala1_tRNA + 296 ala2_tRNA + 851 arg1_tRNA + 851 asn1_tRNA + 999 asp1_tRNA + 148 cysT_tRNA + 37 fmet_tRNA + 481 gln1_tRNA + 74 gln2_tRNA + 1258 glu1_tRNA + 2331 gly1_tRNA + 148 glyU_tRNA + 46990 H+ + 481 hisR_tRNA + 1998 ile1_tRNA + 1887 leu1_tRNA + 37 leu2_tRNA + 444 leuU_tRNA + 37 leuW_tRNA + 74 leuZ_tRNA + 1110 lys1_tRNA + 888 met1_tRNA + 117660 mg2 + 1073 phe1_tRNA + 46990 Phosphate + 703 pro1_tRNA + 259 proM_tRNA + rib_70_elo2_b3599_37_cplx + 333 ser1_tRNA + 444 ser2_tRNA + 111 ser3_tRNA + 74 serT_tRNA + 518 serV_tRNA + 555 thr1_tRNA + 296 thr2_tRNA + 185 thr3_tRNA + 74 thrU_tRNA + 148 trpT_tRNA + 407 tyr1_tRNA + 888 val1_tRNA + 370 val2_tRNA + 592 val3_tRNA. tl_elo_b3599_37_rib2, no gene assigned.
- 4191 EF-G.GTP + 385 EF-Tu.GTP.ala1-tRNA + 132 EF-Tu.GTP.ala2-tRNA + 176 EF-Tu.GTP.arg1-tRNA + 165 EF-Tu.GTP.asn1-tRNA + 275 EF-Tu.GTP.asp1-tRNA + 11 EF-Tu.GTP.cysT-tRNA + 154 EF-Tu.GTP.gln1-tRNA + 33 EF-Tu.GTP.gln2-tRNA + 275 EF-Tu.GTP.glu1-tRNA + 319 EF-Tu.GTP.gly1-tRNA + 11 EF-Tu.GTP.glyT-tRNA + 11 EF-Tu.GTP.glyU-tRNA + 110 EF-Tu.GTP.hisR-tRNA + 253 EF-Tu.GTP.ile1-tRNA + 11 EF-Tu.GTP.ile2-tRNA + 275 EF-Tu.GTP.leu1-tRNA + 11 EF-Tu.GTP.leu2-tRNA + 77 EF-Tu.GTP.leuU-tRNA + 33 EF-Tu.GTP.leuZ-tRNA + 242 EF-Tu.GTP.lys1-tRNA + 77 EF-Tu.GTP.met1-tRNA + 121 EF-Tu.GTP.phe1-tRNA + 110 EF-Tu.GTP.pro1-tRNA + 11 EF-Tu.GTP.pro2-tRNA + 44 EF-Tu.GTP.proM-tRNA + 55 EF-Tu.GTP.ser1-tRNA + 22 EF-Tu.GTP.ser3-tRNA + 88 EF-Tu.GTP.serV-tRNA + 110 EF-Tu.GTP.thr1-tRNA + 22 EF-Tu.GTP.thr2-tRNA + 66 EF-Tu.GTP.thr3-tRNA + 22 EF-Tu.GTP.trpT-tRNA + 77 EF-Tu.GTP.tyr1-tRNA + 220 EF-Tu.GTP.val1-tRNA + 88 EF-Tu.GTP.val2-tRNA + 99 EF-Tu.GTP.val3-tRNA + 20955 mg2 + rib_ini_b3600_11 -> rib_70_elo1_b3600_11_cplx. tl_elo_b3600_11_rib1, no gene assigned.
- 4180 H2O + rib_70_elo1_b3600_11_cplx -> 4180 EF-G.GDP + 4180 EF-Tu.GDP + 385 ala1_tRNA + 132 ala2_tRNA + 176 arg1_tRNA + 165 asn1_tRNA + 275 asp1_tRNA + 11 cysT_tRNA + 11 fmet_tRNA + 154 gln1_tRNA + 22 gln2_tRNA + 275 glu1_tRNA + 319 gly1_tRNA + 11 glyT_tRNA + 11 glyU_tRNA + 8360 H+ + 110 hisR_tRNA + 253 ile1_tRNA + 11 ile2_tRNA + 275 leu1_tRNA + 11 leu2_tRNA + 77 leuU_tRNA + 33 leuZ_tRNA + 242 lys1_tRNA + 77 met1_tRNA + 20955 mg2 + 121 phe1_tRNA + 8360 Phosphate + 110 pro1_tRNA + 11 pro2_tRNA + 44 proM_tRNA + rib_70_elo2_b3600_11_cplx + 55 ser1_tRNA + 22 ser3_tRNA + 88 serV_tRNA + 110 thr1_tRNA + 22 thr2_tRNA + 66 thr3_tRNA + 22 trpT_tRNA + 77 tyr1_tRNA + 220 val1_tRNA + 88 val2_tRNA + 99 val3_tRNA. tl_elo_b3600_11_rib2, no gene assigned.
- 381 EF-G.GTP + 35 EF-Tu.GTP.ala1-tRNA + 12 EF-Tu.GTP.ala2-tRNA + 16 EF-Tu.GTP.arg1-tRNA + 15 EF-Tu.GTP.asn1-tRNA + 25 EF-Tu.GTP.asp1-tRNA + EF-Tu.GTP.cysT-tRNA + 14 EF-Tu.GTP.gln1-tRNA + 3 EF-Tu.GTP.gln2-tRNA + 25 EF-Tu.GTP.glu1-tRNA + 29 EF-Tu.GTP.gly1-tRNA + EF-Tu.GTP.glyT-tRNA + EF-Tu.GTP.glyU-tRNA + 10 EF-Tu.GTP.hisR-tRNA + 23 EF-Tu.GTP.ile1-tRNA + EF-Tu.GTP.ile2-tRNA + 25 EF-Tu.GTP.leu1-tRNA + EF-Tu.GTP.leu2-tRNA + 7 EF-Tu.GTP.leuU-tRNA + 3 EF-Tu.GTP.leuZ-tRNA + 22 EF-Tu.GTP.lys1-tRNA + 7 EF-Tu.GTP.met1-tRNA + 11 EF-Tu.GTP.phe1-tRNA + 10 EF-Tu.GTP.pro1-tRNA + EF-Tu.GTP.pro2-tRNA + 4 EF-Tu.GTP.proM-tRNA + 5 EF-Tu.GTP.ser1-tRNA + 2 EF-Tu.GTP.ser3-tRNA + 8 EF-Tu.GTP.serV-tRNA + 10 EF-Tu.GTP.thr1-tRNA + 2 EF-Tu.GTP.thr2-tRNA + 6 EF-Tu.GTP.thr3-tRNA + 2 EF-Tu.GTP.trpT-tRNA + 7 EF-Tu.GTP.tyr1-tRNA + 20 EF-Tu.GTP.val1-tRNA + 8 EF-Tu.GTP.val2-tRNA + 9 EF-Tu.GTP.val3-tRNA + 1905 mg2 + rib_ini_b3600_1 -> rib_70_elo1_b3600_1_cplx. tl_elo_b3600_1_rib1, no gene assigned.
- 380 H2O + rib_70_elo1_b3600_1_cplx -> 380 EF-G.GDP + 380 EF-Tu.GDP + 35 ala1_tRNA + 12 ala2_tRNA + 16 arg1_tRNA + 15 asn1_tRNA + 25 asp1_tRNA + cysT_tRNA + fmet_tRNA + 14 gln1_tRNA + 2 gln2_tRNA + 25 glu1_tRNA + 29 gly1_tRNA + glyT_tRNA + glyU_tRNA + 760 H+ + 10 hisR_tRNA + 23 ile1_tRNA + ile2_tRNA + 25 leu1_tRNA + leu2_tRNA + 7 leuU_tRNA + 3 leuZ_tRNA + 22 lys1_tRNA + 7 met1_tRNA + 1905 mg2 + 11 phe1_tRNA + 760 Phosphate + 10 pro1_tRNA + pro2_tRNA + 4 proM_tRNA + rib_70_elo2_b3600_1_cplx + 5 ser1_tRNA + 2 ser3_tRNA + 8 serV_tRNA + 10 thr1_tRNA + 2 thr2_tRNA + 6 thr3_tRNA + 2 trpT_tRNA + 7 tyr1_tRNA + 20 val1_tRNA + 8 val2_tRNA + 9 val3_tRNA. tl_elo_b3600_1_rib2, no gene assigned.
- 8382 EF-G.GTP + 770 EF-Tu.GTP.ala1-tRNA + 264 EF-Tu.GTP.ala2-tRNA + 352 EF-Tu.GTP.arg1-tRNA + 330 EF-Tu.GTP.asn1-tRNA + 550 EF-Tu.GTP.asp1-tRNA + 22 EF-Tu.GTP.cysT-tRNA + 308 EF-Tu.GTP.gln1-tRNA + 66 EF-Tu.GTP.gln2-tRNA + 550 EF-Tu.GTP.glu1-tRNA + 638 EF-Tu.GTP.gly1-tRNA + 22 EF-Tu.GTP.glyT-tRNA + 22 EF-Tu.GTP.glyU-tRNA + 220 EF-Tu.GTP.hisR-tRNA + 506 EF-Tu.GTP.ile1-tRNA + 22 EF-Tu.GTP.ile2-tRNA + 550 EF-Tu.GTP.leu1-tRNA + 22 EF-Tu.GTP.leu2-tRNA + 154 EF-Tu.GTP.leuU-tRNA + 66 EF-Tu.GTP.leuZ-tRNA + 484 EF-Tu.GTP.lys1-tRNA + 154 EF-Tu.GTP.met1-tRNA + 242 EF-Tu.GTP.phe1-tRNA + 220 EF-Tu.GTP.pro1-tRNA + 22 EF-Tu.GTP.pro2-tRNA + 88 EF-Tu.GTP.proM-tRNA + 110 EF-Tu.GTP.ser1-tRNA + 44 EF-Tu.GTP.ser3-tRNA + 176 EF-Tu.GTP.serV-tRNA + 220 EF-Tu.GTP.thr1-tRNA + 44 EF-Tu.GTP.thr2-tRNA + 132 EF-Tu.GTP.thr3-tRNA + 44 EF-Tu.GTP.trpT-tRNA + 154 EF-Tu.GTP.tyr1-tRNA + 440 EF-Tu.GTP.val1-tRNA + 176 EF-Tu.GTP.val2-tRNA + 198 EF-Tu.GTP.val3-tRNA + 41910 mg2 + rib_ini_b3600_22 -> rib_70_elo1_b3600_22_cplx. tl_elo_b3600_22_rib1, no gene assigned.
- 8360 H2O + rib_70_elo1_b3600_22_cplx -> 8360 EF-G.GDP + 8360 EF-Tu.GDP + 770 ala1_tRNA + 264 ala2_tRNA + 352 arg1_tRNA + 330 asn1_tRNA + 550 asp1_tRNA + 22 cysT_tRNA + 22 fmet_tRNA + 308 gln1_tRNA + 44 gln2_tRNA + 550 glu1_tRNA + 638 gly1_tRNA + 22 glyT_tRNA + 22 glyU_tRNA + 16720 H+ + 220 hisR_tRNA + 506 ile1_tRNA + 22 ile2_tRNA + 550 leu1_tRNA + 22 leu2_tRNA + 154 leuU_tRNA + 66 leuZ_tRNA + 484 lys1_tRNA + 154 met1_tRNA + 41910 mg2 + 242 phe1_tRNA + 16720 Phosphate + 220 pro1_tRNA + 22 pro2_tRNA + 88 proM_tRNA + rib_70_elo2_b3600_22_cplx + 110 ser1_tRNA + 44 ser3_tRNA + 176 serV_tRNA + 220 thr1_tRNA + 44 thr2_tRNA + 132 thr3_tRNA + 44 trpT_tRNA + 154 tyr1_tRNA + 440 val1_tRNA + 176 val2_tRNA + 198 val3_tRNA. tl_elo_b3600_22_rib2, no gene assigned.
- 2134 EF-G.GTP + 143 EF-Tu.GTP.ala1-tRNA + 44 EF-Tu.GTP.ala2-tRNA + 110 EF-Tu.GTP.arg1-tRNA + 11 EF-Tu.GTP.argU-tRNA + 88 EF-Tu.GTP.asn1-tRNA + 143 EF-Tu.GTP.asp1-tRNA + 11 EF-Tu.GTP.cysT-tRNA + 99 EF-Tu.GTP.gln1-tRNA + 44 EF-Tu.GTP.gln2-tRNA + 176 EF-Tu.GTP.glu1-tRNA + 77 EF-Tu.GTP.gly1-tRNA + 11 EF-Tu.GTP.glyT-tRNA + 11 EF-Tu.GTP.glyU-tRNA + 22 EF-Tu.GTP.hisR-tRNA + 77 EF-Tu.GTP.ile1-tRNA + 121 EF-Tu.GTP.leu1-tRNA + 44 EF-Tu.GTP.leu2-tRNA + 99 EF-Tu.GTP.leuU-tRNA + 11 EF-Tu.GTP.leuW-tRNA + 44 EF-Tu.GTP.leuZ-tRNA + 88 EF-Tu.GTP.lys1-tRNA + 55 EF-Tu.GTP.met1-tRNA + 77 EF-Tu.GTP.phe1-tRNA + 55 EF-Tu.GTP.pro1-tRNA + 11 EF-Tu.GTP.proL-tRNA + 33 EF-Tu.GTP.proM-tRNA + 22 EF-Tu.GTP.ser1-tRNA + 11 EF-Tu.GTP.ser2-tRNA + 33 EF-Tu.GTP.serT-tRNA + 33 EF-Tu.GTP.serV-tRNA + 66 EF-Tu.GTP.thr1-tRNA + 11 EF-Tu.GTP.thr2-tRNA + 22 EF-Tu.GTP.thrU-tRNA + 77 EF-Tu.GTP.tyr1-tRNA + 121 EF-Tu.GTP.val1-tRNA + 33 EF-Tu.GTP.val2-tRNA + 10670 mg2 + rib_ini_b3601_11 -> rib_70_elo1_b3601_11_cplx. tl_elo_b3601_11_rib1, no gene assigned.
- 2123 H2O + rib_70_elo1_b3601_11_cplx -> 2123 EF-G.GDP + 2123 EF-Tu.GDP + 143 ala1_tRNA + 44 ala2_tRNA + 110 arg1_tRNA + 11 argU_tRNA + 88 asn1_tRNA + 143 asp1_tRNA + 11 cysT_tRNA + 11 fmet_tRNA + 99 gln1_tRNA + 44 gln2_tRNA + 176 glu1_tRNA + 77 gly1_tRNA + 11 glyT_tRNA + 11 glyU_tRNA + 4246 H+ + 22 hisR_tRNA + 77 ile1_tRNA + 121 leu1_tRNA + 44 leu2_tRNA + 99 leuU_tRNA + 11 leuW_tRNA + 44 leuZ_tRNA + 77 lys1_tRNA + 55 met1_tRNA + 10670 mg2 + 77 phe1_tRNA + 4246 Phosphate + 55 pro1_tRNA + 11 proL_tRNA + 33 proM_tRNA + rib_70_elo2_b3601_11_cplx + 22 ser1_tRNA + 11 ser2_tRNA + 33 serT_tRNA + 33 serV_tRNA + 66 thr1_tRNA + 11 thr2_tRNA + 22 thrU_tRNA + 77 tyr1_tRNA + 121 val1_tRNA + 33 val2_tRNA. tl_elo_b3601_11_rib2, no gene assigned.
- 194 EF-G.GTP + 13 EF-Tu.GTP.ala1-tRNA + 4 EF-Tu.GTP.ala2-tRNA + 10 EF-Tu.GTP.arg1-tRNA + EF-Tu.GTP.argU-tRNA + 8 EF-Tu.GTP.asn1-tRNA + 13 EF-Tu.GTP.asp1-tRNA + EF-Tu.GTP.cysT-tRNA + 9 EF-Tu.GTP.gln1-tRNA + 4 EF-Tu.GTP.gln2-tRNA + 16 EF-Tu.GTP.glu1-tRNA + 7 EF-Tu.GTP.gly1-tRNA + EF-Tu.GTP.glyT-tRNA + EF-Tu.GTP.glyU-tRNA + 2 EF-Tu.GTP.hisR-tRNA + 7 EF-Tu.GTP.ile1-tRNA + 11 EF-Tu.GTP.leu1-tRNA + 4 EF-Tu.GTP.leu2-tRNA + 9 EF-Tu.GTP.leuU-tRNA + EF-Tu.GTP.leuW-tRNA + 4 EF-Tu.GTP.leuZ-tRNA + 8 EF-Tu.GTP.lys1-tRNA + 5 EF-Tu.GTP.met1-tRNA + 7 EF-Tu.GTP.phe1-tRNA + 5 EF-Tu.GTP.pro1-tRNA + EF-Tu.GTP.proL-tRNA + 3 EF-Tu.GTP.proM-tRNA + 2 EF-Tu.GTP.ser1-tRNA + EF-Tu.GTP.ser2-tRNA + 3 EF-Tu.GTP.serT-tRNA + 3 EF-Tu.GTP.serV-tRNA + 6 EF-Tu.GTP.thr1-tRNA + EF-Tu.GTP.thr2-tRNA + 2 EF-Tu.GTP.thrU-tRNA + 7 EF-Tu.GTP.tyr1-tRNA + 11 EF-Tu.GTP.val1-tRNA + 3 EF-Tu.GTP.val2-tRNA + 970 mg2 + rib_ini_b3601_1 -> rib_70_elo1_b3601_1_cplx. tl_elo_b3601_1_rib1, no gene assigned.
- 193 H2O + rib_70_elo1_b3601_1_cplx -> 193 EF-G.GDP + 193 EF-Tu.GDP + 13 ala1_tRNA + 4 ala2_tRNA + 10 arg1_tRNA + argU_tRNA + 8 asn1_tRNA + 13 asp1_tRNA + cysT_tRNA + fmet_tRNA + 9 gln1_tRNA + 4 gln2_tRNA + 16 glu1_tRNA + 7 gly1_tRNA + glyT_tRNA + glyU_tRNA + 386 H+ + 2 hisR_tRNA + 7 ile1_tRNA + 11 leu1_tRNA + 4 leu2_tRNA + 9 leuU_tRNA + leuW_tRNA + 4 leuZ_tRNA + 7 lys1_tRNA + 5 met1_tRNA + 970 mg2 + 7 phe1_tRNA + 386 Phosphate + 5 pro1_tRNA + proL_tRNA + 3 proM_tRNA + rib_70_elo2_b3601_1_cplx + 2 ser1_tRNA + ser2_tRNA + 3 serT_tRNA + 3 serV_tRNA + 6 thr1_tRNA + thr2_tRNA + 2 thrU_tRNA + 7 tyr1_tRNA + 11 val1_tRNA + 3 val2_tRNA. tl_elo_b3601_1_rib2, no gene assigned.
- 970 EF-G.GTP + 65 EF-Tu.GTP.ala1-tRNA + 20 EF-Tu.GTP.ala2-tRNA + 50 EF-Tu.GTP.arg1-tRNA + 5 EF-Tu.GTP.argU-tRNA + 40 EF-Tu.GTP.asn1-tRNA + 65 EF-Tu.GTP.asp1-tRNA + 5 EF-Tu.GTP.cysT-tRNA + 45 EF-Tu.GTP.gln1-tRNA + 20 EF-Tu.GTP.gln2-tRNA + 80 EF-Tu.GTP.glu1-tRNA + 35 EF-Tu.GTP.gly1-tRNA + 5 EF-Tu.GTP.glyT-tRNA + 5 EF-Tu.GTP.glyU-tRNA + 10 EF-Tu.GTP.hisR-tRNA + 35 EF-Tu.GTP.ile1-tRNA + 55 EF-Tu.GTP.leu1-tRNA + 20 EF-Tu.GTP.leu2-tRNA + 45 EF-Tu.GTP.leuU-tRNA + 5 EF-Tu.GTP.leuW-tRNA + 20 EF-Tu.GTP.leuZ-tRNA + 40 EF-Tu.GTP.lys1-tRNA + 25 EF-Tu.GTP.met1-tRNA + 35 EF-Tu.GTP.phe1-tRNA + 25 EF-Tu.GTP.pro1-tRNA + 5 EF-Tu.GTP.proL-tRNA + 15 EF-Tu.GTP.proM-tRNA + 10 EF-Tu.GTP.ser1-tRNA + 5 EF-Tu.GTP.ser2-tRNA + 15 EF-Tu.GTP.serT-tRNA + 15 EF-Tu.GTP.serV-tRNA + 30 EF-Tu.GTP.thr1-tRNA + 5 EF-Tu.GTP.thr2-tRNA + 10 EF-Tu.GTP.thrU-tRNA + 35 EF-Tu.GTP.tyr1-tRNA + 55 EF-Tu.GTP.val1-tRNA + 15 EF-Tu.GTP.val2-tRNA + 4850 mg2 + rib_ini_b3601_5 -> rib_70_elo1_b3601_5_cplx. tl_elo_b3601_5_rib1, no gene assigned.
- 965 H2O + rib_70_elo1_b3601_5_cplx -> 965 EF-G.GDP + 965 EF-Tu.GDP + 65 ala1_tRNA + 20 ala2_tRNA + 50 arg1_tRNA + 5 argU_tRNA + 40 asn1_tRNA + 65 asp1_tRNA + 5 cysT_tRNA + 5 fmet_tRNA + 45 gln1_tRNA + 20 gln2_tRNA + 80 glu1_tRNA + 35 gly1_tRNA + 5 glyT_tRNA + 5 glyU_tRNA + 1930 H+ + 10 hisR_tRNA + 35 ile1_tRNA + 55 leu1_tRNA + 20 leu2_tRNA + 45 leuU_tRNA + 5 leuW_tRNA + 20 leuZ_tRNA + 35 lys1_tRNA + 25 met1_tRNA + 4850 mg2 + 35 phe1_tRNA + 1930 Phosphate + 25 pro1_tRNA + 5 proL_tRNA + 15 proM_tRNA + rib_70_elo2_b3601_5_cplx + 10 ser1_tRNA + 5 ser2_tRNA + 15 serT_tRNA + 15 serV_tRNA + 30 thr1_tRNA + 5 thr2_tRNA + 10 thrU_tRNA + 35 tyr1_tRNA + 55 val1_tRNA + 15 val2_tRNA. tl_elo_b3601_5_rib2, no gene assigned.
- 8800 EF-G.GTP + 688 EF-Tu.GTP.ala1-tRNA + 448 EF-Tu.GTP.ala2-tRNA + 144 EF-Tu.GTP.arg1-tRNA + 16 EF-Tu.GTP.argX-tRNA + 160 EF-Tu.GTP.asn1-tRNA + 224 EF-Tu.GTP.asp1-tRNA + 80 EF-Tu.GTP.cysT-tRNA + 160 EF-Tu.GTP.gln1-tRNA + 112 EF-Tu.GTP.gln2-tRNA + 128 EF-Tu.GTP.glu1-tRNA + 512 EF-Tu.GTP.gly1-tRNA + 64 EF-Tu.GTP.glyT-tRNA + 144 EF-Tu.GTP.glyU-tRNA + 64 EF-Tu.GTP.hisR-tRNA + 704 EF-Tu.GTP.ile1-tRNA + 48 EF-Tu.GTP.ile2-tRNA + 736 EF-Tu.GTP.leu1-tRNA + 96 EF-Tu.GTP.leu2-tRNA + 224 EF-Tu.GTP.leuU-tRNA + 16 EF-Tu.GTP.leuW-tRNA + 32 EF-Tu.GTP.leuZ-tRNA + 288 EF-Tu.GTP.lys1-tRNA + 208 EF-Tu.GTP.met1-tRNA + 688 EF-Tu.GTP.phe1-tRNA + 240 EF-Tu.GTP.pro1-tRNA + 48 EF-Tu.GTP.pro2-tRNA + 64 EF-Tu.GTP.proL-tRNA + 64 EF-Tu.GTP.proM-tRNA + 64 EF-Tu.GTP.ser1-tRNA + 144 EF-Tu.GTP.ser2-tRNA + 208 EF-Tu.GTP.ser3-tRNA + 80 EF-Tu.GTP.serT-tRNA + 128 EF-Tu.GTP.serV-tRNA + 320 EF-Tu.GTP.thr1-tRNA + 32 EF-Tu.GTP.thr2-tRNA + 112 EF-Tu.GTP.thr3-tRNA + 96 EF-Tu.GTP.thrU-tRNA + 256 EF-Tu.GTP.trpT-tRNA + 240 EF-Tu.GTP.tyr1-tRNA + 416 EF-Tu.GTP.val1-tRNA + 192 EF-Tu.GTP.val2-tRNA + 112 EF-Tu.GTP.val3-tRNA + 44000 mg2 + rib_ini_b3603_16 -> rib_70_elo1_b3603_16_cplx. tl_elo_b3603_16_rib1, no gene assigned.
- 8784 H2O + rib_70_elo1_b3603_16_cplx -> 8784 EF-G.GDP + 8784 EF-Tu.GDP + 688 ala1_tRNA + 448 ala2_tRNA + 144 arg1_tRNA + 16 argX_tRNA + 160 asn1_tRNA + 224 asp1_tRNA + 80 cysT_tRNA + 16 fmet_tRNA + 160 gln1_tRNA + 112 gln2_tRNA + 128 glu1_tRNA + 512 gly1_tRNA + 64 glyT_tRNA + 144 glyU_tRNA + 17568 H+ + 64 hisR_tRNA + 704 ile1_tRNA + 48 ile2_tRNA + 736 leu1_tRNA + 96 leu2_tRNA + 224 leuU_tRNA + 16 leuW_tRNA + 32 leuZ_tRNA + 288 lys1_tRNA + 208 met1_tRNA + 44000 mg2 + 688 phe1_tRNA + 17568 Phosphate + 240 pro1_tRNA + 32 pro2_tRNA + 64 proL_tRNA + 64 proM_tRNA + rib_70_elo2_b3603_16_cplx + 64 ser1_tRNA + 144 ser2_tRNA + 208 ser3_tRNA + 80 serT_tRNA + 128 serV_tRNA + 320 thr1_tRNA + 32 thr2_tRNA + 112 thr3_tRNA + 96 thrU_tRNA + 256 trpT_tRNA + 240 tyr1_tRNA + 416 val1_tRNA + 192 val2_tRNA + 112 val3_tRNA. tl_elo_b3603_16_rib2, no gene assigned.